Valine, leucine and isoleucine degradation in an organism or community that the file does not name
Subsystem of SRR9221959.asm1 (Gibbons-Lab/2021_microbiome_course_data), a genome-scale metabolic model of an organism or community that the file does not name. It holds 4 reactions and 1 gene.
The model file names no subsystems; reactions are grouped by the subsystem or pathway that their identifiers have in BiGG, VMH, KEGG or MetaCyc, so a group may be only a fragment of its pathway.

1. 3-hydroxyacyl-CoA dehydratase (3-hydroxyisobutyryl-CoA) (mitochondria) (ECOAH12), EC 4.2.1.17
   2-Methylprop-2-enoyl-CoA + H2O -> (S)-3-Hydroxyisobutyryl-CoA  (cytosol)
   Rhea 31175, 31176; KEGG R04224; MetaNetX MNXR138263

2. 2-oxoisovalerate dehydrogenase (acylating; 4-methyl-2-oxopentaoate) (OIVD1r), EC 1.2.1.25
   4-Methyl-2-oxopentanoate + CoA + NAD+ <-> CO2 + Isovaleryl-CoA + NADH  (cytosol)
   Genes: k79_138_65
   Rhea 25177, 25178; KEGG R01651; MetaNetX MNXR102172

3. 2-oxoisovalerate dehydrogenase (acylating; 3-methyl-2-oxobutanoate) (OIVD2), EC 1.2.1.25
   3-Methyl-2-oxobutanoate + CoA + NAD+ -> CO2 + Isobutyryl-CoA + NADH  (cytosol)
   Genes: k79_138_65
   Rhea 13997, 13998; KEGG R01210; MetaNetX MNXR102173

4. 2-oxoisovalerate dehydrogenase (acylating; 3-methyl-2-oxopentanoate) (OIVD3), EC 1.2.1.25
   (S)-3-Methyl-2-oxopentanoate + CoA + NAD+ -> 2-Methylbutanoyl-CoA + CO2 + NADH  (cytosol)
   Genes: k79_138_65
   Rhea 30907, 30908; MetaNetX MNXR102174